Cofactor and Prosthetic Group Metabolism in an organism or community that the file does not name
Subsystem of SRR9205666.asm1 (Gibbons-Lab/2021_microbiome_course_data), a genome-scale metabolic model of an organism or community that the file does not name. It holds 23 reactions and 26 genes.
The model file names no subsystems; reactions are grouped by the subsystem or pathway that their identifiers have in BiGG, VMH, KEGG or MetaCyc, so a group may be only a fragment of its pathway.

1. GTP cyclohydrolase II (GTPCII_1)
   GTP + 3 H2O => 2 5 Diamino 6 hydroxy 4 5 phosphoribosylamino pyrimidine + Formate + 2 H+ + Diphosphate  (cytosol)
   Genes: k141_18_21

2. ATP:GTP 3'-diphosphotransferase (GTPDPK_1), EC 2.7.6.5
   ATP + GTP => AMP + Guanosine 3'-diphosphate 5'-triphosphate + H+  (cytosol)
   Genes: k141_59_63

3. 6-hydroxymethyl-dihydropterin pyrophosphokinase (HPPK2_1)
   6-hydroxymethyl dihydropterin + ATP => 6-hydroxymethyl-dihydropterin pyrophosphate + AMP + H+  (cytosol)
   Genes: k141_48_103

4. Lipoate-ATP adenylate transferase (LIPATPT_2)
   ATP + H+ + Lipoate => Lipoyl-AMP + Diphosphate  (cytosol)
   Genes: k141_53_18

5. Nicotinamide ribonucleotide phosphohydrolase (NMNHYD_1)
   H2O + NMN => Phosphate + N Ribosylnicotinamide  (cytosol)
   Genes: k141_18_17

6. Purine-nucleoside phosphorylase (PNP_1)
   Phosphate + N Ribosylnicotinamide <=> Nicotinamide + Alpha-D-Ribose 1-phosphate + H+  (cytosol)
   Genes: k141_60_17

7. Nucleotide phosphatase (NP1_1)
   Nicotinate D-ribonucleoside + Phosphate <=> Nicotinate + Alpha-D-Ribose 1-phosphate + H+  (cytosol)
   Genes: k141_60_17

8. Pantothenate synthase (PANTS_1)
   Beta-Alanine + ATP + (R)-Pantoate => AMP + (R)-Pantothenate + Diphosphate + H+  (cytosol)
   Genes: k141_97_52

9. Pantothenate kinase (PNTK_1)
   ATP + (R)-Pantothenate => D-4'-Phosphopantothenate + ADP + H+  (cytosol)
   Genes: k141_10_2

10. Phosphopantothenate-cysteine ligase (PPNCL2_1)
   D-4'-Phosphopantothenate + CTP + L-Cysteine => N-((R)-4-Phosphopantothenoyl)-L-cysteine + CMP + Diphosphate + H+  (cytosol)
   Genes: k141_97_61

11. Pyridoxal kinase (PYDXK_1)
   ATP + Pyridoxal => ADP + Pyridoxal 5'-phosphate + H+  (cytosol)
   Genes: k141_25_171

12. Riboflavin kinase (RBFK_1)
   ATP + Riboflavin C17H20N4O6 => ADP + FMN C17H19N4O9P + H+  (cytosol)
   Genes: k141_67_190

13. FMN adenylyltransferase (FMNAT_1)
   ATP + FMN C17H19N4O9P + H+ => FAD + Diphosphate  (cytosol)
   Genes: k141_67_190

14. Riboflavin synthase (RBFSa_1)
   4-(1-D-Ribitylamino)-5-aminouracil + 3,4-dihydroxy-2-butanone 4-phosphate => 6,7-Dimethyl-8-(1-D-ribityl)lumazine + 2 H2O + Phosphate  (cytosol)
   Genes: k141_91_235

15. Staphyloferrin A Mediated Iron Acquisition (SMIA1)
   Fe2+ + Staphyloferrin A <=> Iron bound extracellular staphyloferrin A  (extracellular space)
   Genes: k141_105_21

16. Staphyloferrin B Mediated Iron Acquisition (SMIB1)
   Fe2+ + Staphyloferrin B <=> Iron bound extracellular staphyloferrin B  (extracellular space)
   Genes: k141_105_21

17. Superoxide dismutase (SPODM_1)
   2 Superoxide anion + 2 H+ => Hydrogen peroxide + O2  (cytosol)
   Genes: k141_9_32

18. Hydrogen peroxide reductase (thioredoxin) (THIORDXi), EC 1.11.1.15, 1.11.1.16
   Hydrogen peroxide + Reduced thioredoxin => 2 H2O + Oxidized thioredoxin  (cytosol)
   Genes: k141_43_21 or k141_59_32 or k141_83_77 or (k141_37_17 and k141_37_30) or (k141_37_17 and k141_59_32) or (k141_37_17 and k141_67_179) or (k141_59_32 and k141_83_77) or (k141_59_32 and k141_83_76 and k141_83_77) or (k141_67_179 and k141_83_76 and k141_83_77)

19. Glycine-cleavage complex (GCCa_1)
   GcvH N6-(lipoyl)lysine + Glycine + H+ => CO2 + S-Aminomethyldihydrolipoylprotein (gcvH)  (cytosol)
   Genes: k141_105_101 and k141_67_45

20. Glycine cleavage complex (GCCb_1)
   S-Aminomethyldihydrolipoylprotein (gcvH) + 5,6,7,8-Tetrahydrofolate => Dihydrolipolprotein (gcvH) + 5,10-Methylenetetrahydrofolate + Ammonium  (cytosol)
   Genes: k141_40_29 and k141_67_45

21. Glycine-cleavage complex (GCCc_1)
   Dihydrolipolprotein (gcvH) + NAD+ <=> GcvH N6-(lipoyl)lysine + H+ + NADH  (cytosol)
   Genes: k141_53_17 and k141_67_45

22. GcvH-L complex ADP ribosylation (GCVHADPr)
   N-Lipoyl gcvh-L protein + NAD+ => N-Lipoyl ADP-ribose gcvh-L protein + Nicotinamide  (cytosol)

23. GcvH-L complex reverse ADP ribosylation (GCVHRADPr)
   N-Lipoyl ADP-ribose gcvh-L protein + H2O => ADPribose + N-Lipoyl gcvh-L protein + H+  (cytosol)
   Genes: k141_43_134

Genes: k141_67_190, k141_105_101, k141_67_45, k141_40_29, k141_53_17, k141_43_134, k141_18_21, k141_59_63, k141_48_103, k141_53_18, k141_18_17, k141_60_17, k141_97_52, k141_10_2, k141_97_61, k141_25_171, k141_91_235, k141_105_21, k141_9_32, k141_43_21, k141_59_32, k141_83_77, k141_37_17, k141_37_30, k141_67_179, k141_83_76